Taurine and hypotaurine metabolism - Microbacterium sp. BH-3-3-3
KEGG pathway mih00430
Organism: Microbacterium sp. BH-3-3-3 (Prokaryotes > Bacteria > Actinomycetota > Microbacterium)
Derived from the reference map by orthology, which does not show that the pathway is active here.
Class: Metabolism > Metabolism of other amino acids

[Phosphate acetyltransferase-acetate kinase pathway, acetyl-CoA => acetate (module M00579, complete in this genome)]
(1) Acetyl-CoA <=> Acetyl phosphate. Acetyl-CoA + Orthophosphate <=> CoA + Acetyl phosphate (R00230, EC 2.3.1.8). Catalysed by phosphate acetyltransferase: BJP65_13515.
(2) Acetyl phosphate <=> Acetate. ATP + Acetate <=> ADP + Acetyl phosphate (R00315, EC 2.7.2.1). Catalysed by acetate kinase: BJP65_13520.

[Further reactions]
  2-Oxoglutarate + Taurine => L-Glutamate + Sulfoacetaldehyde. Taurine + 2-Oxoglutarate <=> Sulfoacetaldehyde + L-Glutamate (R01684, EC 2.6.1.55). Catalysed by taurine---2-oxoglutarate transaminase: BJP65_09470.
  Taurine => 5-L-Glutamyl-taurine. (5-L-Glutamyl)-peptide + Taurine <=> Peptide + 5-L-Glutamyl-taurine (R01687, EC 2.3.2.2). Catalysed by gamma-glutamyltranspeptidase / glutathione hydrolase: BJP65_15490.
  L-Alanine <=> Pyruvate. L-Alanine + NAD+ + H2O <=> Pyruvate + Ammonia + NADH + H+ (R00396, EC 1.4.1.1). Catalysed by alanine dehydrogenase: BJP65_12010.

[Modules complete in this genome]
  Phosphate acetyltransferase-acetate kinase pathway, acetyl-CoA => acetate (M00579)
